One subsystem of blankName (saracardoso/Metabolic_Models), a genome-scale metabolic model of Homo sapiens: 572 reactions and 55 genes (part 4 of 4).

423. CRVSM24itr
   cerivastatin-M24 [endoplasmic reticulum] -> cerivastatin-M24 [cytosol] Closed in the default model.

424. efflux of cerivastatin-M24 into bile
   ATP [cytosol] + H2O [cytosol] + cerivastatin-M24 [cytosol] -> ADP [cytosol] + H+ [cytosol] + Pi [cytosol] + cerivastatin-M24 [extracellular]
   Genes: ABCG2 Closed in the default model.

425. exit of cerivastatin-M24 into hepatic vein
   cerivastatin-M24 [cytosol] -> cerivastatin-M24 [extracellular]
   Evidence: PMID 10976657 Closed in the default model.

426. exit of cerivastatin-M1 into hepatic vein
   cerivastatin-M1 [cytosol] -> cerivastatin-M1 [extracellular]
   Evidence: PMID 10976657 Closed in the default model.

427. demethylation of cerivastatin-M23 to M24 in hepatocytes, EC 1.14.14.1, 1.14.13.-
   2 H+ + NADPH + O2 + SAH + cerivastatin-M23 -> H2O2 + NADP+ + SAM + cerivastatin-M24  (endoplasmic reticulum)
   Genes: CYP2C8 or CYP3A4
   Evidence: PMID 10976657, 12433802, 9172950, 10976657, 20739906, 9804052, 11129127 Closed in the default model.

428. cerivastatin uptake by hepatocytes by active transport
   ATP [cytosol] + H2O [cytosol] + cerivastatin [extracellular] -> ADP [cytosol] + H+ [cytosol] + Pi [cytosol] + cerivastatin [cytosol]
   Evidence: PMID 10976657 Closed in the default model.

429. efflux of cerivastatin by P-gp or BCRP from the enterocytes into lumen, EC 3.6.3.44
   ATP [cytosol] + H2O [cytosol] + cerivastatin [cytosol] -> ADP [cytosol] + H+ [cytosol] + Pi [cytosol] + cerivastatin [extracellular]
   Genes: ABCB1 or ABCG2
   Evidence: PMID 20103563 Closed in the default model.

430. cerivastatin uptake by enterocytes
   cerivastatin [extracellular] -> cerivastatin [cytosol]
   Evidence: PMID 10976657 Closed in the default model.

431. CRVSitr
   cerivastatin [cytosol] -> cerivastatin [endoplasmic reticulum] Closed in the default model.

432. demethylation of cerivastatin to M1 in hepatocytes, EC 1.14.14.1, 1.14.13.-
   2 H+ + NADPH + O2 + SAH + cerivastatin -> H2O2 + NADP+ + SAM + cerivastatin-M1  (endoplasmic reticulum)
   Genes: CYP2C8 or CYP3A4
   Evidence: PMID 12433802, 9172950, 10976657, 20739906, 9804052, 11129127 Closed in the default model.

433. glucuronidation of cerivastatin-M1, EC 2.4.1.17
   UDP-glucuronate + cerivastatin-M1 -> H+ + UDP + cerivastatin-M1-glucuronide  (endoplasmic reticulum)
   Genes: UGT1A1 or UGT1A3
   Evidence: PMID 9172950, 11950779, 15801541

434. beta-glucuronidase of cerivastatin-M1-glucuronide to M1 form, EC 3.2.1.31
   H2O + cerivastatin-M1-glucuronide -> glucuronate + cerivastatin-M1  (endoplasmic reticulum)
   Genes: GUSB
   Evidence: PMID 9172950, 11950779, 15801541

435. spontaneous conversion of glucuronide to cerivastatin-M22 in hepatocytes
   SAM + cerivastatin-M1-glucuronide -> glucuronate + H+ + SAH + cerivastatin-M22  (endoplasmic reticulum)
   Evidence: PMID 9172950, 11950779, 15801541 Closed in the default model.

436. CRVSM22itr
   cerivastatin-M22 [endoplasmic reticulum] -> cerivastatin-M22 [cytosol] Closed in the default model.

437. de-lactonization of cerivastatin-M22 to cerivastatin-M1 in hepatocytes
   H+ + H2O + SAH + cerivastatin-M22 -> SAM + cerivastatin-M1  (cytosol)
   Evidence: PMID 9172950, 11950779, 15801541 Closed in the default model.

438. efflux of cerivastatin-M1 into bile
   ATP [cytosol] + H2O [cytosol] + cerivastatin-M1 [cytosol] -> ADP [cytosol] + H+ [cytosol] + Pi [cytosol] + cerivastatin-M1 [extracellular]
   Genes: ABCG2 Closed in the default model.

439. hydroxylation of cerivastatin to M23 in hepatocytes, EC 1.14.14.1
   H+ + NADPH + O2 + cerivastatin -> H2O + NADP+ + cerivastatin-M23  (endoplasmic reticulum)
   Genes: CYP2C8
   Evidence: PMID 12433802, 9172950, 10976657, 20739906, 9804052, 11129127 Closed in the default model.

440. glucuronidation of cerivastatin-M23, EC 2.4.1.17
   UDP-glucuronate + cerivastatin-M23 -> H+ + UDP + cerivastatin-M23-glucuronide  (endoplasmic reticulum)
   Genes: UGT1A1 or UGT1A3
   Evidence: PMID 9172950, 11950779, 15801541

441. beta-glucuronidase of cerivastatin-M23-glucuronide to M23 form, EC 3.2.1.31
   H2O + cerivastatin-M23-glucuronide -> glucuronate + cerivastatin-M23  (endoplasmic reticulum)
   Genes: GUSB
   Evidence: PMID 9172950, 11950779, 15801541

442. spontaneous conversion of glucuronide to cerivastatin-M31 in hepatocytes
   SAM + cerivastatin-M23-glucuronide -> glucuronate + H+ + SAH + cerivastatin-M31  (endoplasmic reticulum)
   Evidence: PMID 9172950, 11950779, 15801541 Closed in the default model.

443. cerivastatin uptake by hepatocytes
   HCO3- [cytosol] + cerivastatin [extracellular] -> HCO3- [extracellular] + cerivastatin [cytosol]
   Genes: SLCO1B1 Closed in the default model.

444. uptake of cyclosporine by the enterocytes
   cyclosporine [extracellular] <-> cyclosporine [cytosol]
   Evidence: PMID 1540489

445. efflux of cyclosporine by P-gp from the enterocytes into lumen, EC 3.6.3.44
   ATP [cytosol] + H2O [cytosol] + cyclosporine [cytosol] -> ADP [cytosol] + H+ [cytosol] + Pi [cytosol] + cyclosporine [extracellular]
   Genes: ABCB1
   Evidence: PMID 20103563

446. CSAitr
   cyclosporine [cytosol] -> cyclosporine [endoplasmic reticulum] Closed in the default model.

447. formation of deoxy-fluvastatin-dinor, EC 1.3.3.6, 4.2.1.17, 1.1.1.35, 2.3.1.16
   CoA + H2O + NAD+ + fluvastatin -> acetyl-CoA + H+ + H2O2 + NADH + deoxy-fluvastatin-dinor  (peroxisome)
   Genes: ACAA1 or EHHADH or HSD17B4 or ACOX1
   Evidence: PMID 9804052, 8104114 Closed in the default model.

448. oxidation of fluvastatin to N-desisopropyl-fluvastatin in hepatocytes, EC 1.14.13.-
   4 H+ + NADPH + O2 + 3 SAH + fluvastatin -> H2O2 + NADP+ + 3 SAM + N-desisopropyl-fluvastatin  (endoplasmic reticulum)
   Genes: CYP2C9
   Evidence: PMID 10064574, 11368292, 8104114, 9804052 Closed in the default model.

449. excretion of dehydro-gliclazide into bile
   ATP [cytosol] + H2O [cytosol] + dehydro-gliclazide [cytosol] -> ADP [cytosol] + H+ [cytosol] + Pi [cytosol] + dehydro-gliclazide [extracellular]
   Evidence: PMID 1794262 Closed in the default model.

450. dehydrogenation of gliclazide to dehydro-gliclazide in hepatocytes
   NADP+ + Gliclazide -> H+ + NADPH + dehydro-gliclazide  (cytosol)
   Evidence: PMID 8825191 Closed in the default model.

451. excretion of dehydro-gliclazide into hepatic vein
   dehydro-gliclazide [cytosol] -> dehydro-gliclazide [extracellular]
   Evidence: PMID 8825191 Closed in the default model.

452. oxidation of pravastatin to desacyl pravastatin in hepatocytes, EC 1.14.13.-
   6 H+ + NADPH + 5 SAH + pravastatin -> 2 H2O + NADP+ + 5 SAM + desacyl dehydro-pravastatin  (endoplasmic reticulum)
   Genes: CYP3A4
   Evidence: PMID 9929499, 1680649, 9804052, 11192474

453. DSPVSitr
   desacyl dehydro-pravastatin [endoplasmic reticulum] <-> desacyl dehydro-pravastatin [cytosol]

454. efflux of desacyl dehydro-pravastatin into bile
   ATP [cytosol] + H2O [cytosol] + desacyl dehydro-pravastatin [cytosol] -> ADP [cytosol] + H+ [cytosol] + Pi [cytosol] + desacyl dehydro-pravastatin [extracellular]
   Genes: ABCC2 or ABCB11 or ABCG2
   Evidence: PMID 16714062, 17177112 Closed in the default model.

455. exit of desacyl dehydro-pravastatin into hepatic vein
   desacyl dehydro-pravastatin [cytosol] <-> desacyl dehydro-pravastatin [extracellular]
   Evidence: PMID 1680649, 11192473, 9804052, 16714062, 18563955

456. formation of epoxy derivative of tacrolimus in hepatocytes
   3 H+ + O2 + 3 SAH + Tacrolimus -> 3 SAM + 31-O-Desmethyl,19-Hydroxy,37, 39-Epoxy-tacrolimus  (endoplasmic reticulum)
   Evidence: PMID 12190331, 7536652, 17965516, 16501005 Closed in the default model.

457. glucuronidation of fluvastatin
   UDP-glucuronate + fluvastatin -> H+ + UDP + fluvstatin-glucuronide  (endoplasmic reticulum)
   Evidence: PMID 15801541, 11950779, 8104114 Closed in the default model.

458. spontaneous conversion of glucuronide to trans-lactone-fluvastatin in hepatocytes
   fluvstatin-glucuronide -> glucuronate + trans-lactone-fluvastatin  (endoplasmic reticulum)
   Evidence: PMID 15801541, 11950779, 8104114 Closed in the default model.

459. hydrolysis of lactone to fluvastatin in hepatocytes
   H2O + trans-lactone-fluvastatin -> fluvastatin  (endoplasmic reticulum)
   Evidence: PMID 15801541, 11950779, 8104114 Closed in the default model.

460. TLACFVSitr
   trans-lactone-fluvastatin [endoplasmic reticulum] -> trans-lactone-fluvastatin [cytosol] Closed in the default model.

461. exit of trans-lactone-fluvastatin into hepatic vein for excretion in urine
   trans-lactone-fluvastatin [cytosol] -> trans-lactone-fluvastatin [extracellular]
   Evidence: PMID 8104114, 11368292 Closed in the default model.

462. efflux of fluvastatin into bile for excretion into faeces
   ATP [cytosol] + H2O [cytosol] + fluvastatin [cytosol] -> ADP [cytosol] + H+ [cytosol] + Pi [cytosol] + fluvastatin [extracellular] Closed in the default model.

463. uptake of fluvastatin by enterocytes
   HCO3- [cytosol] + fluvastatin [extracellular] -> HCO3- [extracellular] + fluvastatin [cytosol]
   Genes: SLCO2B1 Closed in the default model.

464. efflux of fluvastatin from enterocytes into portal blood
   fluvastatin [cytosol] -> fluvastatin [extracellular]
   Evidence: PMID 11368292 Closed in the default model.

465. threo isomer formation of fluvastatin
   fluvastatin -> threo-isomer of fluvastain  (cytosol)
   Evidence: PMID 8104114 Closed in the default model.

466. exit of threo-isomer of fluvastain into hepatic vein for excretion in urine
   threo-isomer of fluvastain [cytosol] -> threo-isomer of fluvastain [extracellular]
   Evidence: PMID 8104114, 11368292 Closed in the default model.

467. FVSitx
   fluvastatin [cytosol] -> fluvastatin [peroxisome] Closed in the default model.

468. FVSCOAhc
   ATP + CoA + fluvastatin -> AMP + PPi + fluvastatin-CoA form  (cytosol) Closed in the default model.

469. FVSCOAitx
   fluvastatin-CoA form [cytosol] -> fluvastatin-CoA form [peroxisome] Closed in the default model.

470. beta oxidation (4 cycles) & CYP oxidation of fluvastatin-CoA to des-isoproylpropionic-acid-fluvastatin-CoA in hepatocytes, EC 1.3.3.6, 4.2.1.17, 1.1.1.35, 2.3.1.16, 1.14.13.-
   4 CoA + 2 H2O + 4 NAD+ + NADPH + 2 O2 + fluvastatin-CoA form -> 4 acetyl-CoA + 3 H+ + 2 H2O2 + 4 NADH + NADP+ + des-isoproylpropionic-acid-fluvastatin-CoA  (peroxisome)
   Genes: ACAA1 or EHHADH or HSD17B4 or CYP2C9 or ACOX1
   Evidence: PMID 9804052, 8104114 Closed in the default model.

471. PROFVSCOAitx
   des-isoproylpropionic-acid-fluvastatin-CoA [peroxisome] -> des-isoproylpropionic-acid-fluvastatin-CoA [cytosol] Closed in the default model.

472. thioesterase/ hydrolase for release of des-isoproylpropionic-acid-fluvastatin in hepatocytes
   H2O + 2 SAM + des-isoproylpropionic-acid-fluvastatin-CoA -> CoA + 2 H+ + 2 SAH + des-isoproylpropionic-acid-fluvastatin  (cytosol)
   Evidence: PMID 9804052, 8104114 Closed in the default model.

473. exit of des-isoproylpropionic-acid-fluvastatin into hepatic vein
   des-isoproylpropionic-acid-fluvastatin [cytosol] -> des-isoproylpropionic-acid-fluvastatin [extracellular]
   Evidence: PMID 8104114, 11368292 Closed in the default model.

474. FVSitr
   fluvastatin [cytosol] -> fluvastatin [endoplasmic reticulum] Closed in the default model.

475. excretion of gliclazide into bile
   ATP [cytosol] + H2O [cytosol] + Gliclazide [cytosol] -> ADP [cytosol] + H+ [cytosol] + Pi [cytosol] + Gliclazide [extracellular]
   Evidence: PMID 1794262 Closed in the default model.

476. uptake of gliclazide into enterocytes
   Gliclazide [extracellular] -> Gliclazide [cytosol]
   Evidence: PMID 18844675, 1794262 Closed in the default model.

477. GLZitr
   Gliclazide [cytosol] -> Gliclazide [endoplasmic reticulum] Closed in the default model.

478. oxidation of gliclazide to methyl-hydroxy-gliclazide in hepatocytes, EC 1.14.13.-, 1.14.14.1
   H+ + NADPH + O2 + Gliclazide -> H2O + NADP+ + Methyl-hydroxy-gliclazide  (endoplasmic reticulum)
   Genes: CYP2C18 or CYP2C9 or CYP2C19
   Evidence: PMID 18204476, 1794262, 17517049, 8825191, 3984386 Closed in the default model.

479. MHGLZitr
   Methyl-hydroxy-gliclazide [endoplasmic reticulum] -> Methyl-hydroxy-gliclazide [cytosol] Closed in the default model.

480. excretion of Methyl-hydroxy-gliclazide into bile
   ATP [cytosol] + H2O [cytosol] + Methyl-hydroxy-gliclazide [cytosol] -> ADP [cytosol] + H+ [cytosol] + Pi [cytosol] + Methyl-hydroxy-gliclazide [extracellular]
   Evidence: PMID 1794262 Closed in the default model.

481. excretion of Methyl-hydroxy-gliclazide into hepatic vein
   Methyl-hydroxy-gliclazide [cytosol] -> Methyl-hydroxy-gliclazide [extracellular]
   Evidence: PMID 8825191 Closed in the default model.

482. oxidation of losartan to active metabolite EXP3174 (M6) in hepatocytes, EC 1.14.13.-
   O2 + Losartan -> H+ + H2O + Losartan-E3174/ losartan-M6  (endoplasmic reticulum)
   Genes: CYP2C9 or CYP3A4
   Evidence: PMID 16029066, 7736913, 1352222, 8529329, 7736926, 11408373 Closed in the default model.

483. glucuronidation of losartan-M6 to losartan-M4 in hepatocytes
   UDP-glucuronate + Losartan-E3174/ losartan-M6 -> UDP + Losartan-M4 (glucuronide derivative)  (endoplasmic reticulum)
   Evidence: PMID 16029066, 1352222, 18378273 Closed in the default model.

484. LST4EXPitr
   Losartan-E3174/ losartan-M6 [endoplasmic reticulum] -> Losartan-E3174/ losartan-M6 [cytosol] Closed in the default model.

485. uptake of Losartan-E3174 into hepatocytes
   chloride [cytosol] + Losartan-E3174/ losartan-M6 [extracellular] -> chloride [extracellular] + Losartan-E3174/ losartan-M6 [cytosol]
   Evidence: PMID 12024214 Closed in the default model.

486. uptake of losartan via antiport into enterocytes
   chloride [cytosol] + Losartan [extracellular] <-> chloride [extracellular] + Losartan [cytosol]
   Evidence: PMID 12024214

487. efflux of Torasemide-M1 into hepatic vein
   chloride [extracellular] + Torasemide-M1 [cytosol] -> chloride [cytosol] + Torasemide-M1 [extracellular]
   Evidence: PMID 9474471 Closed in the default model.

488. uptake of Losartan-N2-glucuronide / Losartan-M7 into hepatocytes
   chloride [cytosol] + Losartan-N2-glucuronide / Losartan-M7 [extracellular] -> chloride [extracellular] + Losartan-N2-glucuronide / Losartan-M7 [cytosol]
   Evidence: PMID 12024214 Closed in the default model.

489. efflux of Torasemide-M3 into hepatic vein
   chloride [extracellular] + Torasemide-M3 [cytosol] -> chloride [cytosol] + Torasemide-M3 [extracellular]
   Evidence: PMID 9474471 Closed in the default model.

490. efflux of Torasemide-M5 into hepatic vein
   chloride [extracellular] + Torasemide-M5 [cytosol] -> chloride [cytosol] + Torasemide-M5 [extracellular]
   Evidence: PMID 9474471 Closed in the default model.

491. efflux of Torasemide into hepatic vein
   chloride [extracellular] + Torasemide [cytosol] -> chloride [cytosol] + Torasemide [extracellular]
   Evidence: PMID 9474471 Closed in the default model.

492. uptake of torasemide into enterocytes via antiport
   HCO3- [cytosol] + Torasemide [extracellular] -> HCO3- [extracellular] + Torasemide [cytosol] Closed in the default model.

493. TMDitr
   Torasemide [cytosol] -> Torasemide [endoplasmic reticulum] Closed in the default model.

494. tolyl methylhydroxylation of torasemide in hepatocytes, EC 1.14.13.-
   H+ + NADPH + O2 + Torasemide -> H2O + NADP+ + Torasemide-M1  (endoplasmic reticulum)
   Genes: CYP2C9
   Evidence: PMID 7891318, 9474471, 15592327, 16969365, 19442083 Closed in the default model.

495. oxidation of torasemide-M1 to M5 in hepatocytes, EC 1.14.13.-
   O2 + Torasemide-M1 -> H+ + H2O + Torasemide-M5  (endoplasmic reticulum)
   Genes: CYP2C9
   Evidence: PMID 7891318, 9474471, 15592327, 16969365, 19442083 Closed in the default model.

496. TMDM1itr
   Torasemide-M1 [endoplasmic reticulum] -> Torasemide-M1 [cytosol] Closed in the default model.

497. hydroxylation of torasemide to torasemide-M3 in hepatocytes
   H+ + NADPH + O2 + Torasemide -> H2O + NADP+ + Torasemide-M3  (endoplasmic reticulum)
   Evidence: PMID 7891318, 9474471, 15592327, 16969365, 19442083 Closed in the default model.

498. uptake of torasemide into hepatocytes via OAT1
   AKG [cytosol] + Na+ [extracellular] + Torasemide [extracellular] -> AKG [extracellular] + Na+ [cytosol] + Torasemide [cytosol]
   Genes: SLC22A6
   Evidence: PMID 15039295, 16934049, 15592327, 10919840 Closed in the default model.

499. uptake of torasemide into enterocytes via diffusion
   Torasemide [extracellular] -> Torasemide [cytosol] Closed in the default model.

500. efflux of losartan by P-gp from the enterocytes into lumen, EC 3.6.3.44
   ATP [cytosol] + H2O [cytosol] + Losartan [cytosol] -> ADP [cytosol] + H+ [cytosol] + Pi [cytosol] + Losartan [extracellular]
   Genes: ABCB1
   Evidence: PMID 20103563

501. uptake of losartan via diffusion into enterocytes
   Losartan [extracellular] -> Losartan [cytosol]
   Evidence: PMID 10725273, 18824524 Closed in the default model.

502. LSTNitr
   Losartan [cytosol] -> Losartan [endoplasmic reticulum] Closed in the default model.

503. formation of losartan-N1-glucuronide in hepatocytes, EC 2.4.1.17
   UDP-glucuronate + Losartan -> UDP + Losartan-N1-glucuronide  (endoplasmic reticulum)
   Genes: UGT1A10
   Evidence: PMID 18378273 Closed in the default model.

504. oxidation of losartan to Losartan-M1 in hepatocytes, EC 1.14.13.-
   H+ + NADPH + O2 + Losartan -> H2O + NADP+ + Losartan-M1  (endoplasmic reticulum)
   Genes: CYP2C9 or CYP3A4
   Evidence: PMID 16029066, 1352222, 18378273 Closed in the default model.

505. oxidation of losartan to Losartan-M2 in hepatocytes, EC 1.14.13.-
   H+ + NADPH + O2 + Losartan -> H2O + NADP+ + Losartan-M2  (endoplasmic reticulum)
   Genes: CYP2C9 or CYP3A4
   Evidence: PMID 16029066, 1352222, 18378273 Closed in the default model.

506. oxidation of losartan to Losartan-M5 in hepatocytes, EC 1.14.13.-
   H+ + NADPH + O2 + Losartan -> H2O + NADP+ + Losartan-M5  (endoplasmic reticulum)
   Genes: CYP2C9 or CYP3A4
   Evidence: PMID 16029066, 1352222, 18378273 Closed in the default model.

507. glucuronidation of losartan to losartan-M7/Losartan-N2-glucuronide in hepatocytes, EC 2.4.1.17
   UDP-glucuronate + Losartan -> UDP + Losartan-N2-glucuronide / Losartan-M7  (endoplasmic reticulum)
   Genes: UGT2B7 or UGT2B17 or UGT1A9 or UGT1A1 or UGT1A8 or UGT1A10 or UGT1A3 or UGT1A7 or UGT1A4
   Evidence: PMID 16029066, 1352222, 18378273 Closed in the default model.

508. LSTNM7itr
   Losartan-N2-glucuronide / Losartan-M7 [endoplasmic reticulum] -> Losartan-N2-glucuronide / Losartan-M7 [cytosol] Closed in the default model.

509. reconversion of open acid form to lactone form of lovastatin
   ATP + lovastatin-hydroxyacid form -> AMP + PPi + lovastatin lactone form  (cytosol)
   Evidence: PMID 11560866, 7905377, 11950779 Closed in the default model.

510. conversion of pro-durg lovastatin to active hydroxyacid form in hepatocytes, EC 3.1.1.2
   H2O + lovastatin lactone form -> H+ + lovastatin-hydroxyacid form  (cytosol)
   Genes: PON3
   Evidence: PMID 9929499, 15772423, 1929403

511. efflux of lovastatin acid by P-gp from the enterocytes into lumen, EC 3.6.3.44
   ATP [cytosol] + H2O [cytosol] + lovastatin-hydroxyacid form [cytosol] -> ADP [cytosol] + H+ [cytosol] + Pi [cytosol] + lovastatin-hydroxyacid form [extracellular]
   Genes: ABCB1
   Evidence: PMID 20103563

512. LVSTACIDitr
   lovastatin-hydroxyacid form [cytosol] -> lovastatin-hydroxyacid form [endoplasmic reticulum] Closed in the default model.

513. hydroxylation of lovastatin-hydroxyacid form to 6-beta-hydroxy-lovastatin-acid form, EC 1.14.13.-, 1.14.14.1
   H+ + NADPH + O2 + lovastatin-hydroxyacid form -> H2O + NADP+ + 6'-beta-hydroxy-lovastatin-acid form  (endoplasmic reticulum)
   Genes: CYP3A5 or CYP2C8 or CYP3A4
   Evidence: PMID 15998357 Closed in the default model.

514. 6HLVSTACIDitr
   6'-beta-hydroxy-lovastatin-acid form [endoplasmic reticulum] -> 6'-beta-hydroxy-lovastatin-acid form [cytosol] Closed in the default model.

515. hydroxylation of lovastatin-hydroxyacid form to 6-beta-hydroxy-lovastatin-acid form, EC 1.14.13.-, 1.14.14.1
   H+ + NADPH + O2 + lovastatin-hydroxyacid form -> 2 H2O + NADP+ + 6'-exomethylene-lovastatin-acid form  (endoplasmic reticulum)
   Genes: CYP3A5 or CYP2C8 or CYP3A4
   Evidence: PMID 15998357 Closed in the default model.

516. 6MELVACIDitr
   6'-exomethylene-lovastatin-acid form [endoplasmic reticulum] -> 6'-exomethylene-lovastatin-acid form [cytosol] Closed in the default model.

517. efflux of lovastatin lactone by P-gp from the enterocytes into lumen, EC 3.6.3.44
   ATP [cytosol] + H2O [cytosol] + lovastatin lactone form [cytosol] -> ADP [cytosol] + H+ [cytosol] + Pi [cytosol] + lovastatin lactone form [extracellular]
   Genes: ABCB1
   Evidence: PMID 20103563

518. uptake of lovastatin by enterocytes
   lovastatin lactone form [extracellular] <-> lovastatin lactone form [cytosol]
   Evidence: PMID 16714062

519. LVSTitr
   lovastatin lactone form [cytosol] -> lovastatin lactone form [endoplasmic reticulum] Closed in the default model.

520. oxidation of lovastatin to 3-hydroxy-lovastatin in hepatocytes, EC 1.14.13.-, 1.14.14.1
   H+ + NADPH + O2 + lovastatin lactone form -> H2O + NADP+ + 3''-hydroxy-lovastatin lactone form  (endoplasmic reticulum)
   Genes: CYP3A5 or CYP2C8 or CYP3A4
   Evidence: PMID 1929403, 15998357, 11029845 Closed in the default model.

521. 3HLVSTitr
   3''-hydroxy-lovastatin lactone form [endoplasmic reticulum] -> 3''-hydroxy-lovastatin lactone form [cytosol] Closed in the default model.

522. oxidation of lovastatin to 6-beta-hydroxy-lovastatin in hepatocytes, EC 1.14.13.-, 1.14.14.1
   H+ + NADPH + O2 + lovastatin lactone form -> H2O + NADP+ + 6'-beta-hydroxy-lovastatin lactone form  (endoplasmic reticulum)
   Genes: CYP3A5 or CYP2C8 or CYP3A4
   Evidence: PMID 1929403, 15998357, 11029845 Closed in the default model.

523. 6HLVSTitr
   6'-beta-hydroxy-lovastatin lactone form [endoplasmic reticulum] -> 6'-beta-hydroxy-lovastatin lactone form [cytosol] Closed in the default model.

524. oxidation of lovastatin to 6-exomethylene-lovastatin in hepatocytes, EC 1.14.13.-, 1.14.14.1
   H+ + NADPH + O2 + lovastatin lactone form -> 2 H2O + NADP+ + 6'-exomethylene-lovastatin lactone form  (endoplasmic reticulum)
   Genes: CYP3A5 or CYP2C8 or CYP3A4
   Evidence: PMID 1929403, 15998357, 11029845 Closed in the default model.

525. 6MELVSTitr
   6'-exomethylene-lovastatin lactone form [endoplasmic reticulum] -> 6'-exomethylene-lovastatin lactone form [cytosol] Closed in the default model.

526. efflux of midazolam-glucuronide into hepatic vein
   Midazolam-glucuronide [cytosol] -> Midazolam-glucuronide [extracellular]
   Evidence: PMID 18256203, 7199324 Closed in the default model.

527. uptake of midazolam by enterocytes
   Midazolam [extracellular] <-> Midazolam [cytosol]
   Evidence: PMID 17498391

528. efflux of midazolam by P-gp from the enterocytes into lumen, EC 3.6.3.44
   ATP [cytosol] + H2O [cytosol] + Midazolam [cytosol] -> ADP [cytosol] + H+ [cytosol] + Pi [cytosol] + Midazolam [extracellular]
   Genes: ABCB1
   Evidence: PMID 12751631

529. MDZitr
   Midazolam [cytosol] -> Midazolam [endoplasmic reticulum] Closed in the default model.

530. MDZGLChr
   UDP-glucuronate + Midazolam -> UDP + Midazolam-glucuronide  (endoplasmic reticulum) Closed in the default model.

531. MDZGLCitr
   Midazolam-glucuronide [endoplasmic reticulum] -> Midazolam-glucuronide [cytosol] Closed in the default model.

532. efflux of pitavastatin by BCRP from the enterocytes into lumen
   ATP [cytosol] + H2O [cytosol] + pitavastatin [cytosol] -> ADP [cytosol] + H+ [cytosol] + Pi [cytosol] + pitavastatin [extracellular]
   Genes: ABCG2 Closed in the default model.

533. uptake of pitavastatin by enterocytes
   HCO3- [cytosol] + pitavastatin [extracellular] -> HCO3- [extracellular] + pitavastatin [cytosol]
   Genes: SLCO1A2 or SLCO2B1 Closed in the default model.

534. efflux of pitavastatin from enterocytes into portal blood
   pitavastatin [cytosol] -> pitavastatin [extracellular]
   Evidence: PMID 17721009, 17657716, 17086094 Closed in the default model.

535. PTVSTitr
   pitavastatin [cytosol] -> pitavastatin [endoplasmic reticulum] Closed in the default model.

536. glucuronidation of pitavastatin in hepatocytes, EC 2.4.1.17
   2 UDP-glucuronate + pitavastatin -> 2 UDP + pitavastatin-glucuronide  (endoplasmic reticulum)
   Genes: UGT1A6 or UGT2B7 or UGT1A1 or UGT1A3 or UGT1A4
   Evidence: PMID 12519692, 15801541, 11950779 Closed in the default model.

537. spontaneous conversion of glucuronide to lactone form of pitavastatin in hepatocytes
   pitavastatin-glucuronide -> 2 glucuronate + pitavastatin-lactone  (endoplasmic reticulum)
   Evidence: PMID 12519692, 15801541, 11950779 Closed in the default model.

538. hydrolysis of latone to free acid form of pitavastatin in hepatocytes, EC 3.1.1.2
   2 H2O + pitavastatin-lactone -> 2 H+ + pitavastatin  (endoplasmic reticulum)
   Genes: PON3
   Evidence: PMID 12519692, 15801541, 11950779 Closed in the default model.

539. oxidation of pitavastatin to pitavastatin-M13 in hepatocytes, EC 1.14.13.-, 1.14.14.1
   H+ + NADPH + 2 O2 + pitavastatin -> H2O2 + NADP+ + pitavastatin-M13  (endoplasmic reticulum)
   Genes: CYP2C9 or CYP2C8
   Evidence: PMID 12519692, 10077432 Closed in the default model.

540. PTVSTM13itr
   pitavastatin-M13 [endoplasmic reticulum] -> pitavastatin-M13 [cytosol] Closed in the default model.

541. PTVSTM13te
   pitavastatin-M13 [cytosol] -> pitavastatin-M13 [extracellular] Closed in the default model.

542. oxidation of pitavastatin to pitavastatin-M3 in hepatocytes, EC 1.14.13.-
   O2 + pitavastatin -> 2 H2O + pitavastatin-M3  (endoplasmic reticulum)
   Genes: CYP3A4
   Evidence: PMID 12519692, 10077432 Closed in the default model.

543. PTVSTLACitr
   pitavastatin-lactone [endoplasmic reticulum] -> pitavastatin-lactone [cytosol] Closed in the default model.

544. exit of pravastatin-lactone into hepatic vein
   pitavastatin-lactone [cytosol] -> pitavastatin-lactone [extracellular]
   Evidence: PMID 12519692, 22356292 Closed in the default model.

545. pravastatin efflux into lumen for excretion into feces
   ATP [cytosol] + H2O [cytosol] + pravastatin [cytosol] -> ADP [cytosol] + H+ [cytosol] + Pi [cytosol] + pravastatin [extracellular]
   Genes: ABCC2 or ABCG2
   Evidence: PMID 17177112
   Rhea 63909, 63908 Closed in the default model.

546. uptake of pravastatin by enterocytes via proton coupled mechanism
   H+ [extracellular] + pravastatin [extracellular] -> H+ [cytosol] + pravastatin [cytosol]
   Evidence: PMID 11192473, 1680649, 11192473 Closed in the default model.

547. pravastatin exit into portal blood
   pravastatin [cytosol] <-> pravastatin [extracellular]
   Evidence: PMID 11192473

548. uptake of pravastatin by enterocytes
   HCO3- [cytosol] + pravastatin [extracellular] -> HCO3- [extracellular] + pravastatin [cytosol]
   Genes: SLCO2B1
   Evidence: PMID 12724351 Closed in the default model.

549. PVSitr
   pravastatin [cytosol] <-> pravastatin [endoplasmic reticulum]

550. glucuronidation of pravastatin in hepatocytes
   UDP-glucuronate + pravastatin -> H+ + UDP + pravastatin glucuronide  (endoplasmic reticulum)
   Evidence: PMID 1680649, 11950779 Closed in the default model.

551. PVSGLUCitr
   pravastatin glucuronide [endoplasmic reticulum] -> pravastatin glucuronide [cytosol] Closed in the default model.

552. efflux of pravastatin glucuronide into bile
   ATP [cytosol] + H2O [cytosol] + pravastatin glucuronide [cytosol] -> ADP [cytosol] + H+ [cytosol] + Pi [cytosol] + pravastatin glucuronide [extracellular]
   Genes: ABCC2 or ABCB11 or ABCG2
   Evidence: PMID 16714062, 17177112 Closed in the default model.

553. exit of pravastatin glucuronide into hepatic vein
   pravastatin glucuronide [cytosol] -> pravastatin glucuronide [extracellular]
   Evidence: PMID 1680649, 11192473, 9804052, 16714062, 18563955 Closed in the default model.

554. formation of triol metabolite of pravastatin in hepatocytes, EC 1.14.13.-
   2 H+ + 2 NADPH + 2 O2 + pravastatin -> H2O2 + 2 NADP+ + triol metabolite of pravastatin  (endoplasmic reticulum)
   Genes: CYP3A4
   Evidence: PMID 9929499, 1680649, 9804052, 11192474 Closed in the default model.

555. TRIPVSitr
   triol metabolite of pravastatin [endoplasmic reticulum] -> triol metabolite of pravastatin [cytosol] Closed in the default model.

556. efflux of triol metabolite of pravastatin into bile
   ATP [cytosol] + H2O [cytosol] + triol metabolite of pravastatin [cytosol] -> ADP [cytosol] + H+ [cytosol] + Pi [cytosol] + triol metabolite of pravastatin [extracellular]
   Genes: ABCC2 or ABCB11 or ABCG2
   Evidence: PMID 16714062, 17177112 Closed in the default model.

557. exit of triol metabolite of pravastatin into hepatic vein
   triol metabolite of pravastatin [cytosol] -> triol metabolite of pravastatin [extracellular]
   Evidence: PMID 1680649, 11192473, 9804052, 16714062, 18563955 Closed in the default model.

558. efflux of simvastatin dihydroxy acid form into bile
   ATP [cytosol] + H2O [cytosol] + simvastatin dihydroxy acid form [cytosol] -> ADP [cytosol] + H+ [cytosol] + Pi [cytosol] + simvastatin dihydroxy acid form [extracellular]
   Genes: ABCB1

559. efflux of simvastatin dihydroxy acid form into hepatic vein
   simvastatin dihydroxy acid form [cytosol] <-> simvastatin dihydroxy acid form [extracellular]
   Evidence: PMID 1971563

560. beta-glucuronidation of simvastatin-acyl-glucuronide to simvastatin dihydroxy acid form, EC 3.2.1.31
   H2O + simvastatin-acyl-glucuronide -> glucuronate + H+ + simvastatin dihydroxy acid form  (endoplasmic reticulum)
   Genes: GUSB
   Evidence: PMID 11950779

561. glucuronidation of the open acid form of simvastatin, EC 2.4.1.17
   UDP-glucuronate + simvastatin dihydroxy acid form -> UDP + simvastatin-acyl-glucuronide  (endoplasmic reticulum)
   Genes: UGT1A1 or UGT1A3
   Evidence: PMID 11950779

562. spontaneous conversion of glucuronide to lactone form of simvastatin
   simvastatin-acyl-glucuronide -> glucuronate + simvastatin lactone form  (endoplasmic reticulum)
   Evidence: PMID 11950779 Closed in the default model.

563. efflux of simvastatin by P-gp from the enterocytes into lumen, EC 3.6.3.44
   ATP [cytosol] + H2O [cytosol] + simvastatin lactone form [cytosol] -> ADP [cytosol] + H+ [cytosol] + Pi [cytosol] + simvastatin lactone form [extracellular]
   Genes: ABCB1
   Evidence: PMID 15616150

564. uptake of simvastatin by enterocytes
   simvastatin lactone form [extracellular] <-> simvastatin lactone form [cytosol]
   Evidence: PMID 16714062

565. conversion of simvastatin pro-drug to active form, EC 3.1.1.2
   H2O + simvastatin lactone form -> H+ + simvastatin dihydroxy acid form  (cytosol)
   Genes: PON3
   Evidence: PMID 1976071, 9321523, 1971563, 11950779 Closed in the default model.

566. conversion of open acid form to lactone form of simvastatin
   ATP + simvastatin dihydroxy acid form -> AMP + PPi + simvastatin lactone form  (cytosol)
   Evidence: PMID 11950779 Closed in the default model.

567. SMVitr
   simvastatin lactone form [cytosol] -> simvastatin lactone form [endoplasmic reticulum] Closed in the default model.

568. SMVACIDitr
   simvastatin dihydroxy acid form [cytosol] -> simvastatin dihydroxy acid form [endoplasmic reticulum] Closed in the default model.

569. uptake of simvastatin by hepatocytes
   HCO3- [cytosol] + simvastatin lactone form [extracellular] -> HCO3- [extracellular] + simvastatin lactone form [cytosol]
   Genes: SLCO1B1
   Evidence: PMID 21245207, 19785645, 21942630 Closed in the default model.

570. uptake of tacrolimus by enterocytes
   Tacrolimus [extracellular] <-> Tacrolimus [cytosol]
   Evidence: PMID 12676880

571. efflux of tacrolimus into intestinal lumen by P-gp
   ATP [cytosol] + H2O [cytosol] + Tacrolimus [cytosol] -> ADP [cytosol] + H+ [cytosol] + Pi [cytosol] + Tacrolimus [extracellular]
   Genes: ABCB1

572. TACRitr
   Tacrolimus [cytosol] -> Tacrolimus [endoplasmic reticulum] Closed in the default model.

Subsystem: Drug metabolism